Organism: Escherichia coli (strain K12)
Category: Metabolite Pathway / Metabolic

Description
Palmitate is synthesized by stepwise condensation of C2 units to a growing acyl chain. Each elongation cycle results in the addition of two carbons to the acyl chain, and consists of four separate reactions. The pathway starts with acetyl-CoA interacting with hydrogen carbonate through an ATP driven acetyl-CoA carboxylase resulting in a phosphate, an ADP , a hydrogen ion and a malonyl-CoA. The latter compound interacts with a holo-[acp] through a malonyl-CoA-ACP transacylase resulting in a CoA and a malonyl-[acp]. This compound interacts with hydrogen ion, acetyl-CoA through a KASIII resulting in a CoA, carbon dioxide and an acetoacetyl-[acp]. The latter compound interacts with a hydrogen ion through a NADPH driven 3-oxoacyl-[acyl-carrier-protein] reductase resulting in an NADP and a (R) 3-Hydroxybutanoyl-[acp](1). This compound is then dehydrated by a 3-hydroxyacyl-[acyl-carrier-protein] dehydratase resulting in the release of water and a crotonyl-[acp](2). The crotonyl-[acp] interacts with a hydrogen ion through a NADH enoyl-[acyl-carrier-protein] reductase(NAD) resulting in NAD and a butyryl-[acp](3). The butyryl-[acp] interacts with a hydrogen ion, a malonyl-[acp] through a KASI resulting in a holo-[acp],carbon dioxide and a 3-oxo-hexanoyl-[acp](4). The 3-oxo-hexanoyl-[acp] interacts with a hydrogen ion through a NADPH driven 3-oxoacyl-[acyl-carrier-protein] reductase resulting in an NADP and a (R) 3-Hydroxyhexanoyl-[acp](1). This compound is then dehydrated by a 3-hydroxyacyl-[acyl-carrier-protein] dehydratase resulting in the release of water and a trans hex-2-enoyl-[acp](2). The trans hex-2-enoyl-[acp] interacts with a hydrogen ion through a NADH enoyl-[acyl-carrier-protein] reductase(NAD) resulting in NAD and a hexanoyl-[acp](3). The hexanoyl-[acp] interacts with a hydrogen ion, a malonyl-[acp] through a KASI resulting in a holo-[acp],carbon dioxide and a 3-oxo-octanoyl-[acp](4). The 3-oxo-octanoyl-[acp] interacts with a hydrogen ion through a NADPH driven 3-oxoacyl-[acyl-carrier-protein] reductase resulting in an NADP and a (R) 3-Hydroxyoctanoyl-[acp](1). This compound is then dehydrated by a 3-hydroxyacyl-[acyl-carrier-protein] dehydratase resulting in the release of water and a trans oct-2-enoyl-[acp](2). The trans oct-2-enoyl-[acp] interacts with a hydrogen ion through a NADH enoyl-[acyl-carrier-protein] reductase(NAD) resulting in NAD and a octanoyl-[acp](3). The octanoyl-[acp] interacts with a hydrogen ion, a malonyl-[acp] through a KASI resulting in a holo-[acp],carbon dioxide and a 3-oxo-decanoyl-[acp](4). The 3-oxo-decanoyl-[acp] interacts with a hydrogen ion through a NADPH driven 3-oxoacyl-[acyl-carrier-protein] reductase resulting in an NADP and a (R) 3-Hydroxydecanoyl-[acp](1). This compound is then dehydrated by a 3-hydroxyacyl-[acyl-carrier-protein] dehydratase resulting in the release of water and a trans-delta2-decenoyl-[acp](2). The a trans-delta2-decenoyl-[acp] interacts with a hydrogen ion through a NADH enoyl-[acyl-carrier-protein] reductase(NAD) resulting in NAD and a decanoyl-[acp](3). The decanoyl-[acp] interacts with a malonyl-[acp] through a KASI resulting in a holo-[acp],carbon dioxide and a 3-oxo-dodecanoyl-[acp](4). The 3-oxo-dodecanoyl-[acp ]interacts with a hydrogen ion through a NADPH driven 3-oxoacyl-[acyl-carrier-protein] reductase resulting in an NADP and a (R) 3-Hydroxydodecanoyl-[acp](1). This compound is then dehydrated by a 3-hydroxyacyl-[acyl-carrier-protein] dehydratase resulting in the release of water and a trans dodec-2-enoyl-[acp](2). The trans dodec-2-enoyl-[acp] interacts with a hydrogen ion through a NADH enoyl-[acyl-carrier-protein] reductase(NAD) resulting in NAD and a dodecanoyl-[acp](3). This compound can either react with water spontaneously resulting in a hydrogen ion, a holo-[acp] and a dodecanoic acid or it interacts with a hydrogen ion, a malonyl-[acp] through a KASI resulting in a holo-[acp],carbon dioxide and a 3-oxo-myristoyl-[acp](4). The 3-oxo-myristoyl-[acp] interacts with a hydrogen ion through a NADPH driven 3-oxoacyl-[acyl-carrier-protein] reductase resulting in an NADP and a (3R) 3-Hydroxymyristoyl-[acp](1). This compound is then dehydrated by a 3-hydroxyacyl-[acyl-carrier-protein] dehydratase resulting in the release of water and a trans tetradec-2-enoyl-[acp](2). This compound interacts with a hydrogen ion, through a NADH-driven KASI resulting in a NAD and a myristoyl-[acp]. Myristoyl-[acp] with a hydrogen ion, a malonyl-[acp] through a KASI resulting in a holo-[acp],carbon dioxide and a 3-oxo-palmitoyl-[acp](4). The 3-oxo-palmitoyl-[acp] interacts with a hydrogen ion through a NADPH driven 3-oxoacyl-[acyl-carrier-protein] reductase resulting in an NADP and a (3R) 3-Hydroxypalmitoyl-[acp](1). This compound is then dehydrated by a 3-hydroxyacyl-[acyl-carrier-protein] dehydratase resulting in the release of water and a trans hexadecenoyl-[acp](2). The trans hexadecenoyl-[acp] interacts with a hydrogen ion through a NADH enoyl-[acyl-carrier-protein] reductase(NAD) resulting in NAD and a palmitoyl-[acp](3). Palmitoyl then reacts with water spontaneously resulting in a hydrogen ion, a holo-[acp] and palmitic acid. No integral membrane protein required for long chain fatty acid uptake has been identified in E. coli. The transport of long chain fatty acids across the cytoplasmic membrane is dependent on fatty acyl-CoA synthetase. An energised membrane is necessary for fatty acid transport and it has been suggested that uncharged fatty acids flip across the inner membrane by diffusion.

References
PMID 1355089, PMID 9339543, PMID 9278503, PMID 3040739

Pathway: Palmitate Biosynthesis (SMP0644516)